AGORA 1.03 Solobacterium moorei DSM 22971: Ubiquinone and other terpenoid-quinone biosynthesis
Organism: Solobacterium moorei DSM 22971
5 reactions.

1. 2-octaprenyl-6-methoxyphenol hydroxylase (anaerobic) (OMPHHX3)
   2-Octaprenyl-6-methoxyphenol + 2 ATP + 3 H2O + NAD+ => 2-Octaprenyl-6-methoxy-1,4-benzoquinol + 2 ADP + 3 H+ + NADH + 2 phosphate  (cytosol)

2. 2-Octaprenyl-6-methoxy-benzoquinol methylase (OMBZLM), EC 2.1.1.201
   2-Octaprenyl-6-methoxy-1,4-benzoquinol + S-Adenosyl-L-methionine => 2-Octaprenyl-3-methyl-6-methoxy- 1,4-benzoquinol + S-Adenosyl-L-homocysteine + H+  (cytosol)

3. 2-Octaprenyl-3-methyl-6-methoxy-1,4-benzoquinol hydroxylase (anaerobic) (OMMBLHX3)
   2-Octaprenyl-3-methyl-6-methoxy- 1,4-benzoquinol + 2 ATP + 3 H2O + NAD+ => 2-Octaprenyl-3-methyl-5-hydroxy-6-methoxy-1,4-benzoquinol + 2 ADP + 3 H+ + NADH + 2 phosphate  (cytosol)

4. 3-Dimethylubiquinonol 3-methyltransferase (DMQMT), EC 2.1.1.64
   2-Octaprenyl-3-methyl-5-hydroxy-6-methoxy-1,4-benzoquinol + S-Adenosyl-L-methionine => S-Adenosyl-L-homocysteine + H+ + Ubiquinol-8  (cytosol)

5. 2-Octaprenylphenol hydroxylase (anaerobic) (OPHHX3)
   2-Octaprenylphenol + 2 ATP + 3 H2O + NAD+ => 2-Octaprenyl-6-hydroxyphenol + 2 ADP + 3 H+ + NADH + 2 phosphate  (cytosol)